Transport in an organism or community that the file does not name (part 5 of 25)
Subsystem of Cheung2014_Supplementary data 1_complete model (sshameer/DielLeafModeling), a genome-scale metabolic model of an organism or community that the file does not name. It holds 4570 reactions.
The model file names no subsystems; reactions are grouped by the subsystem or pathway that their identifiers have in BiGG, VMH, KEGG or MetaCyc, so a group may be only a fragment of its pathway.

- FE+2 Dark c [defaultCompartment] + PROTON_Dark [cytosol] + HYDROGEN-PEROXIDE Dark c [defaultCompartment] -> FE+3 Dark c [defaultCompartment] + OH_Dark [cytosol] + CPD-12377 Dark c [defaultCompartment]. RXN-12540 Dark c, no gene assigned.
- GTP_Dark [cytosol] + CPD-12377 Dark c [defaultCompartment] -> 2 PROTON_Dark [cytosol] + CPD-12366 Dark c [defaultCompartment]. RXN-11409 Dark c, no gene assigned.
- PROTON_Dark [cytosol] + THIAMINE-PYROPHOSPHATE Dark c [defaultCompartment] + PYRUVATE_Dark [cytosol] -> CARBON-DIOXIDE Dark c [defaultCompartment] + 2-ALPHA-HYDROXYETHYL-THPP Dark c [defaultCompartment]. RXN-12583 Dark c, no gene assigned.
- PROTON_Dark [cytosol] + O-PHOSPHO-L-HOMOSERINE Dark c [defaultCompartment] + L-SELENOCYSTEINE Dark c [defaultCompartment] -> CPD-13717 Dark c [defaultCompartment] + Pi_Dark [cytosol]. RXN-12728 Dark c, no gene assigned.
- SUC_Dark [mitochondrion] + Pi_Dark [cytosol] <-> Pi_Dark [mitochondrion] + SUC_Dark [cytosol]. SUC_Pi_Dark_mc, no gene assigned.
- SUC-COA Dark m [defaultCompartment] + Pi_Dark [mitochondrion] + GDP_Dark [mitochondrion] -> CO-A Dark m [defaultCompartment] + SUC_Dark [mitochondrion] + GTP_Dark [mitochondrion]. SUCCINATE--COA-LIGASE-GDP-FORMING-RXN Dark m, no gene assigned.
- SUC_Dark [mitochondrion] + SULFATE_Dark [cytosol] <-> SUC_Dark [cytosol] + SULFATE_Dark [mitochondrion]. SUC_SO4_Dark_mc, no gene assigned.
- x_sSUC_Dark [defaultCompartment] <-> SUC_Dark [cytosol]. sSUC_Dark_biomass, no gene assigned.
- CO-A Dark m [defaultCompartment] + 2-KETO-ISOVALERATE Dark m [defaultCompartment] + NAD_Dark [mitochondrion] -> ISOBUTYRYL-COA Dark m [defaultCompartment] + CARBON-DIOXIDE Dark m [defaultCompartment] + NADH_Dark [mitochondrion]. 1.2.1.25-RXN Dark m, no gene assigned.
- ISOBUTYRYL-COA Dark m [defaultCompartment] + FAD_Dark [mitochondrion] -> METHACRYLYL-COA Dark m [defaultCompartment] + FADH2_Dark [mitochondrion]. MEPROPCOA-FAD-RXN Dark m, no gene assigned.
- WATER_Dark [mitochondrion] + METHACRYLYL-COA Dark m [defaultCompartment] -> CPD-12173 Dark m [defaultCompartment]. METHYLACYLYLCOA-HYDROXY-RXN Dark m, no gene assigned.
- WATER_Dark [mitochondrion] + CARBON-DIOXIDE Dark m [defaultCompartment] <-> HCO3_Dark [mitochondrion] + PROTON_Dark [mitochondrion]. RXN0-5224 Dark m, no gene assigned.
- OXYGEN-MOLECULE Dark m [defaultCompartment] + 4 Reduced-Ferroproteins Dark m [defaultCompartment] + 4 PROTON_Dark [mitochondrion] -> 2 WATER_Dark [mitochondrion] + 4 Oxidized-Ferroproteins Dark m [defaultCompartment]. RXN-6884 Dark m, no gene assigned.
- WATER_Dark [mitochondrion] + OXALACETIC_ACID_Dark [mitochondrion] + ACETYL-COA Dark m [defaultCompartment] -> CO-A Dark m [defaultCompartment] + PROTON_Dark [mitochondrion] + CIT_Dark [mitochondrion]. CITSYN-RXN Dark m, no gene assigned.
- L-GLUTAMATE GAMMA-SEMIALDEHYDE Dark m [defaultCompartment] <-> WATER_Dark [mitochondrion] + L-DELTA1-PYRROLINE 5-CARBOXYLATE Dark m [defaultCompartment] + PROTON_Dark [mitochondrion]. SPONTPRO-RXN Dark m, no gene assigned.
- 2 SUPER-OXIDE Dark m [defaultCompartment] + 2 PROTON_Dark [mitochondrion] -> OXYGEN-MOLECULE Dark m [defaultCompartment] + HYDROGEN-PEROXIDE Dark m [defaultCompartment]. SUPEROX-DISMUT-RXN Dark m, no gene assigned.
- PROTOPORPHYRINOGEN_Dark [mitochondrion] + 3 OXYGEN-MOLECULE Dark m [defaultCompartment] -> 3 HYDROGEN-PEROXIDE Dark m [defaultCompartment] + PROTOPORPHYRIN_IX_Dark [mitochondrion]. PROTOPORGENOXI-RXN Dark m, no gene assigned.
- PROTOPORPHYRIN_IX_Dark [mitochondrion] <-> PROTOPORPHYRIN_IX_Dark [cytosol]. PROTOPORPHYRIN_IX_Dark_mc, no gene assigned.
- PROTOPORPHYRIN_IX_Dark [cytosol] + FE+2 Dark c [defaultCompartment] -> 2 PROTON_Dark [cytosol] + PROTOHEME_Dark [cytosol]. PROTOHEMEFERROCHELAT-RXN Dark c, no gene assigned.
- FARNESYL-PP Dark c [defaultCompartment] + PROTOHEME_Dark [cytosol] + WATER_Dark [cytosol] -> PPI_Dark [cytosol] + HEME_O_Dark [cytosol]. HEMEOSYN-RXN Dark c, no gene assigned.
- PROTON_Dark [cytosol] + SELENOHOMOCYSTEINE_Dark [cytosol] + CPD-1302 Dark c [defaultCompartment] -> SELENOMETHIONINE_Dark [cytosol] + CPD-1301 Dark c [defaultCompartment]. RXN-12730 Dark c, no gene assigned.
- SELENOMETHIONINE_Dark [cytosol] + S-ADENOSYLMETHIONINE Dark c [defaultCompartment] -> CPD-12025 Dark c [defaultCompartment] + ADENOSYL-HOMO-CYS Dark c [defaultCompartment]. RXN-11062 Dark c, no gene assigned.
- NADPH_Dark [cytosol] + CPD-13909 Dark c [defaultCompartment] + 2 PROTON_Dark [cytosol] -> NADP_Dark [cytosol] + GLUTATHIONE_Dark [cytosol] + CPD-678 Dark c [defaultCompartment]. RXN-12867 Dark c, no gene assigned.
- CPD-12383 Dark c [defaultCompartment] + GLUTATHIONE_Dark [cytosol] -> CPD-12384 Dark c [defaultCompartment]. RXN-11420 Dark c, no gene assigned.
- CPD-12384 Dark c [defaultCompartment] + WATER_Dark [cytosol] -> CPD-12385 Dark c [defaultCompartment] + GLT_Dark [cytosol]. RXN-11428 Dark c, no gene assigned.
- ATP_Dark [cytosol] + GLT_Dark [cytosol] + P-AMINO-BENZOATE Dark c [defaultCompartment] -> CPD0-889 Dark c [defaultCompartment] + AMP_Dark [cytosol] + PROTON_Dark [cytosol] + PPI_Dark [cytosol]. RXN-10884 Dark c, no gene assigned.
- 2 NADPH_Dark [cytosol] + TRP_Dark [cytosol] + 2 PROTON_Dark [cytosol] + 2 OXYGEN-MOLECULE Dark c [defaultCompartment] -> CARBON-DIOXIDE Dark c [defaultCompartment] + 3 WATER_Dark [cytosol] + 2 NADP_Dark [cytosol] + INDOLE-3-ACETALDOXIME Dark c [defaultCompartment]. RXN-1402 Dark c, no gene assigned.
- MELIBIOSE_Dark [cytosol] + WATER_Dark [cytosol] -> ALPHA-D-GALACTOSE Dark c [defaultCompartment] + GLC_Dark [cytosol]. ALPHAGALACTOSID-RXN Dark c, no gene assigned.
- ATP_Dark [cytosol] + ALPHA-D-GALACTOSE Dark c [defaultCompartment] -> PROTON_Dark [cytosol] + ADP_Dark [cytosol] + GALACTOSE-1P Dark c [defaultCompartment]. GALACTOKIN-RXN Dark c, no gene assigned.
- BENZOYLCOA_Dark [cytosol] + NADPH_Dark [cytosol] + PROTON_Dark [cytosol] + OXYGEN-MOLECULE Dark c [defaultCompartment] -> CPD-12112 Dark c [defaultCompartment] + WATER_Dark [cytosol] + NADP_Dark [cytosol]. RXN-2008 Dark c, no gene assigned.
- WATER_Dark [cytosol] + OXYGEN-MOLECULE Dark c [defaultCompartment] + AMINO-ACETONE Dark c [defaultCompartment] -> METHYL-GLYOXAL Dark c [defaultCompartment] + AMMONIA_Dark [cytosol] + PROTON_Dark [cytosol] + HYDROGEN-PEROXIDE Dark c [defaultCompartment]. AMACETOXID-RXN Dark c, no gene assigned.
- HOMOGENTISATE_Dark [cytosol] + PHYTYL-PYROPHOSPHATE Dark c [defaultCompartment] + PROTON_Dark [cytosol] -> CARBON-DIOXIDE Dark c [defaultCompartment] + MPBQ_Dark [cytosol] + PPI_Dark [cytosol]. RXN-2541 Dark c, no gene assigned.
- MPBQ_Dark [cytosol] + S-ADENOSYLMETHIONINE Dark c [defaultCompartment] -> PROTON_Dark [cytosol] + DMPBQ_Dark [cytosol] + ADENOSYL-HOMO-CYS Dark c [defaultCompartment]. RXN-2542 Dark c, no gene assigned.
- DMPBQ_Dark [cytosol] -> GAMA-TOCOPHEROL Dark c [defaultCompartment]. RXN-2543 Dark c, no gene assigned.
- GAMA-TOCOPHEROL Dark c [defaultCompartment] + S-ADENOSYLMETHIONINE Dark c [defaultCompartment] -> PROTON_Dark [cytosol] + ADENOSYL-HOMO-CYS Dark c [defaultCompartment] + ALPHA-TOCOPHEROL Dark c [defaultCompartment]. TOCOPHEROL-O-METHYLTRANSFERASE-RXN Dark c, no gene assigned.
- CPD-412 Dark c [defaultCompartment] + NADPH_Dark [cytosol] + PROTON_Dark [cytosol] + OXYGEN-MOLECULE Dark c [defaultCompartment] -> WATER_Dark [cytosol] + NADP_Dark [cytosol] + CAFFEOYLSHIKIMATE_Dark [cytosol]. RXN-2581 Dark c, no gene assigned.
- CO-A Dark c [defaultCompartment] + CAFFEOYLSHIKIMATE_Dark [cytosol] -> SHIKIMATE_Dark [cytosol] + CAFFEOYL-COA Dark c [defaultCompartment]. RXN-2621 Dark c, no gene assigned.
- SHIKIMATE_Dark [cytosol] + P-COUMAROYL-COA Dark c [defaultCompartment] -> CO-A Dark c [defaultCompartment] + CPD-412 Dark c [defaultCompartment]. 2.3.1.133-RXN Dark c, no gene assigned.
- ATP_Dark [cytosol] + CO-A Dark c [defaultCompartment] + PROPIONATE_Dark [cytosol] -> PROPIONYL-COA Dark c [defaultCompartment] + AMP_Dark [cytosol] + PPI_Dark [cytosol]. PROPIONATE--COA-LIGASE-RXN Dark c, no gene assigned.
- ATP_Dark [cytosol] + CPD-195 Dark c [defaultCompartment] + CO-A Dark c [defaultCompartment] -> AMP_Dark [cytosol] + CPD-196 Dark c [defaultCompartment] + PPI_Dark [cytosol]. R223-RXN Dark c, no gene assigned.
- ATP_Dark [cytosol] + CO-A Dark c [defaultCompartment] + CPD-730 Dark c [defaultCompartment] -> CPD-11517 Dark c [defaultCompartment] + AMP_Dark [cytosol] + PPI_Dark [cytosol]. RXN-10695 Dark c, no gene assigned.
- CO-A Dark c [defaultCompartment] + WATER_Dark [cytosol] -> 2 PROTON_Dark [cytosol] + PANTETHEINE-P Dark c [defaultCompartment] + 3-5-ADP Dark c [defaultCompartment]. RXN-10811 Dark c, no gene assigned.
- HOMOGENTISATE_Dark [cytosol] + PROTON_Dark [cytosol] + SOLANESYL-PYROPHOSPHATE Dark c [defaultCompartment] -> CARBON-DIOXIDE Dark c [defaultCompartment] + PPI_Dark [cytosol] + 2-METHYL-6-SOLANYL-14-BENZOQUINONE Dark c [defaultCompartment]. RXN-2761 Dark c, no gene assigned.
- 2-METHYL-6-SOLANYL-14-BENZOQUINONE Dark c [defaultCompartment] + S-ADENOSYLMETHIONINE Dark c [defaultCompartment] -> PROTON_Dark [cytosol] + ADENOSYL-HOMO-CYS Dark c [defaultCompartment] + CPD-12829 Dark c [defaultCompartment]. RXN-2762 Dark c, no gene assigned.
- 2 PROTON_Dark [cytosol] + HYDROGEN-PEROXIDE Dark c [defaultCompartment] + 2 ASCORBATE_Dark [cytosol] -> 2 CPD-318 Dark c [defaultCompartment] + 2 WATER_Dark [cytosol]. RXN-3521 Dark c, no gene assigned.
- CPD-606 Dark c [defaultCompartment] + WATER_Dark [cytosol] -> 2 PROTON_Dark [cytosol] + CMP_Dark [cytosol] + GLYCEROL-3P Dark c [defaultCompartment]. CDP-GLYCEROL-PYROPHOSPHATASE-RXN Dark c, no gene assigned.
- 4 PROTON_Dark [cytosol] + 4 ASCORBATE_Dark [cytosol] + OXYGEN-MOLECULE Dark c [defaultCompartment] -> 4 CPD-318 Dark c [defaultCompartment] + 2 WATER_Dark [cytosol]. RXN-3541 Dark c, no gene assigned.
- CPD-1777 Dark c [defaultCompartment] + WATER_Dark [cytosol] -> CONIFERYL-ALCOHOL Dark c [defaultCompartment] + GLC_Dark [cytosol]. CONIFERIN-BETA-GLUCOSIDASE-RXN Dark c, no gene assigned.
- WATER_Dark [cytosol] + D-CYSTEINE Dark c [defaultCompartment] -> HS_Dark [cytosol] + PYRUVATE_Dark [cytosol] + AMMONIA_Dark [cytosol] + PROTON_Dark [cytosol]. DCYSDESULF-RXN Dark c, no gene assigned.
- HS_Dark [mitochondrion] <-> HS_Dark [cytosol]. HS_Dark_mc, no gene assigned.
- PROTON_Dark [cytosol] + UTP_Dark [cytosol] + CPD-501 Dark c [defaultCompartment] -> UDP-D-GALACTURONATE Dark c [defaultCompartment] + PPI_Dark [cytosol]. RXN-3 Dark c, no gene assigned.
- PROTON_Dark [cytosol] + ALPHA-METHYL-5-ALPHA-ERGOSTA Dark c [defaultCompartment] + NADPH_Dark [cytosol] -> CPD-4081 Dark c [defaultCompartment] + NADP_Dark [cytosol]. RXN-4144 Dark c, no gene assigned.
- PROTON_Dark [cytosol] + CPD-4142 Dark c [defaultCompartment] + NADPH_Dark [cytosol] -> CPD-4143 Dark c [defaultCompartment] + NADP_Dark [cytosol]. RXN-4224 Dark c, no gene assigned.
- CPD-4143 Dark c [defaultCompartment] + UDP-GLUCOSE Dark c [defaultCompartment] -> PROTON_Dark [cytosol] + UDP_Dark [cytosol] + CPD-11608 Dark c [defaultCompartment]. RXN-12128 Dark c, no gene assigned.
- NADPH_Dark [cytosol] + PROTON_Dark [cytosol] + CPD-707 Dark c [defaultCompartment] + OXYGEN-MOLECULE Dark c [defaultCompartment] -> WATER_Dark [cytosol] + NADP_Dark [cytosol] + CPD-3943 Dark c [defaultCompartment]. RXN-4225 Dark c, no gene assigned.
- DIHYDRONEOPTERIN-P Dark c [defaultCompartment] + WATER_Dark [cytosol] -> DIHYDRO-NEO-PTERIN Dark c [defaultCompartment] + Pi_Dark [cytosol]. DIHYDRONEOPTERIN-MONO-P-DEPHOS-RXN Dark c, no gene assigned.
- XYLULOSE-5-PHOSPHATE Dark p [defaultCompartment] + Pi_Dark [cytosol] <-> XYLULOSE-5-PHOSPHATE Dark c [defaultCompartment] + Pi_Dark [compartment p]. X5P_Pi_Dark_pc, no gene assigned.
- ATP_Dark [compartment p] + Pi_Dark [compartment p] + PYRUVATE_Dark [compartment p] -> PROTON_Dark [compartment p] + PHOSPHO-ENOL-PYRUVATE Dark p [defaultCompartment] + PPI_Dark [compartment p] + AMP_Dark [compartment p]. PYRUVATEORTHOPHOSPHATE-DIKINASE-RXN Dark p, no gene assigned.
- MESO-DIAMINOPIMELATE Dark p [defaultCompartment] + PROTON_Dark [compartment p] -> LYS_Dark [compartment p] + CARBON-DIOXIDE Dark p [defaultCompartment]. DIAMINOPIMDECARB-RXN Dark p, no gene assigned.
- LYS_Dark [compartment p] <-> LYS_Dark [cytosol]. LYS_Dark_pc, no gene assigned.
- LYS_Dark [mitochondrion] + HIS_Dark [cytosol] <-> HIS_Dark [mitochondrion] + LYS_Dark [cytosol]. LYS_HIS_Dark_mc, no gene assigned.
- HIS_Dark [mitochondrion] + L-CITRULLINE Dark c [defaultCompartment] <-> L-CITRULLINE Dark m [defaultCompartment] + HIS_Dark [cytosol]. HIS_CITRULLINE_Dark_mc, no gene assigned.
- HIS_Dark [compartment p] <-> HIS_Dark [cytosol]. HIS_Dark_pc, no gene assigned.
- L-ORNITHINE Dark c [defaultCompartment] + HIS_Dark [mitochondrion] <-> L-ORNITHINE Dark m [defaultCompartment] + HIS_Dark [cytosol]. HIS_ORNITHINE_Dark_mc, no gene assigned.
- x_HISdark [defaultCompartment] <-> Phloem-loading-cost Dark c [defaultCompartment] + HIS_Dark [cytosol]. Histidine_Dark_biomass, no gene assigned.
- x_sHIS_Dark [defaultCompartment] <-> HIS_Dark [cytosol]. sHIS_Dark_biomass, no gene assigned.
- x_GLNdark [defaultCompartment] <-> GLN_Dark [cytosol] + Phloem-loading-cost Dark c [defaultCompartment]. Glutamine_Dark_biomass, no gene assigned.
- GLN_Dark [cytosol] + FRUCTOSE-6P Dark c [defaultCompartment] -> GLT_Dark [cytosol] + D-GLUCOSAMINE-6-P Dark c [defaultCompartment]. L-GLN-FRUCT-6-P-AMINOTRANS-RXN Dark c, no gene assigned.
- ATP_Dark [cytosol] + GLT_Dark [cytosol] + VANILLATE_Dark [cytosol] -> AMP_Dark [cytosol] + PROTON_Dark [cytosol] + PPI_Dark [cytosol] + CPD-11845 Dark c [defaultCompartment]. RXN-10885 Dark c, no gene assigned.
- 2 PROTON_Dark [cytosol] + CPD-3946 Dark c [defaultCompartment] -> CPD-712 Dark c [defaultCompartment]. RXN-4228 Dark c, no gene assigned.
- 2 PROTON_Dark [cytosol] + OXYGEN-MOLECULE Dark c [defaultCompartment] + CPD-712 Dark c [defaultCompartment] -> CPD-715 Dark c [defaultCompartment] + WATER_Dark [cytosol]. RXN-774 Dark c, no gene assigned.
- DI-H-URACIL Dark c [defaultCompartment] + WATER_Dark [cytosol] -> PROTON_Dark [cytosol] + 3-UREIDO-PROPIONATE Dark c [defaultCompartment]. DIHYDROPYRIMIDINASE-RXN Dark c, no gene assigned.
- PROTON_Dark [cytosol] + CPD-3945 Dark c [defaultCompartment] + NADPH_Dark [cytosol] -> CPD-3946 Dark c [defaultCompartment] + NADP_Dark [cytosol]. RXN-4229 Dark c, no gene assigned.
- NADPH_Dark [cytosol] + CPD-709 Dark c [defaultCompartment] + PROTON_Dark [cytosol] + OXYGEN-MOLECULE Dark c [defaultCompartment] -> WATER_Dark [cytosol] + NADP_Dark [cytosol] + CPD-3946 Dark c [defaultCompartment]. RXN-4230 Dark c, no gene assigned.
- 1.372 ATP_Dark [cytosol] + 1.372 WATER_Dark [cytosol] -> 1.372 ADP_Dark [cytosol] + 1.372 Pi_Dark [cytosol] + 2.744 PROTON_Dark [cytosol] + DNA-processing-cost Dark c [defaultCompartment]. DNA_Processing_Dark_c, no gene assigned.
- CPD-698 Dark c [defaultCompartment] + NADPH_Dark [cytosol] + PROTON_Dark [cytosol] + OXYGEN-MOLECULE Dark c [defaultCompartment] -> WATER_Dark [cytosol] + NADP_Dark [cytosol] + CPD-3945 Dark c [defaultCompartment]. RXN-4231 Dark c, no gene assigned.
- FRUCTOSE-16-DIPHOSPHATE Dark c [defaultCompartment] + WATER_Dark [cytosol] -> FRUCTOSE-6P Dark c [defaultCompartment] + Pi_Dark [cytosol]. F16BDEPHOS-RXN Dark c, no gene assigned.
- XANTHOSINE_Dark [cytosol] + Pi_Dark [cytosol] -> XANTHINE_Dark [cytosol] + RIBOSE-1P Dark c [defaultCompartment]. XANTHOSINEPHOSPHORY-RXN Dark c, no gene assigned.
- ATP_Dark [cytosol] + FRUCTOSE-6P Dark c [defaultCompartment] -> PROTON_Dark [cytosol] + ADP_Dark [cytosol] + CPD-535 Dark c [defaultCompartment]. 6-PHOSPHOFRUCTO-2-KINASE-RXN Dark c, no gene assigned.
- NADPH_Dark [cytosol] + PROTON_Dark [cytosol] + CPD-4143 Dark c [defaultCompartment] + OXYGEN-MOLECULE Dark c [defaultCompartment] -> 2 WATER_Dark [cytosol] + NADP_Dark [cytosol] + CPD-4162 Dark c [defaultCompartment]. RXN-4243 Dark c, no gene assigned.
- 4-FUMARYL-ACETOACETATE Dark c [defaultCompartment] + WATER_Dark [cytosol] -> PROTON_Dark [cytosol] + 3-KETOBUTYRATE Dark c [defaultCompartment] + FUM_Dark [cytosol]. FUMARYLACETOACETASE-RXN Dark c, no gene assigned.
- FUM_Dark [compartment p] <-> FUM_Dark [cytosol]. FUM_Dark_pc, no gene assigned.
- 2 Pumped-PROTON Dark v [defaultCompartment] + FUM_Dark [cytosol] -> FUM_Dark [vacuole]. FUM H+ rev Dark vc, no gene assigned.
- FUM_Dark [vacuole] -> 2 PROTON_Dark [cytosol] + FUM_Dark [cytosol]. FUM H+ Dark vc, no gene assigned.
- L-ASPARTATE Dark c [defaultCompartment] + FUM_Dark [cytosol] -> PROTON_Dark [cytosol] + IMINOASPARTATE_Dark [cytosol] + SUC_Dark [cytosol]. RXN-9772 Dark c, no gene assigned.
- PROTON_Dark [cytosol] + ATP_Dark [cytosol] + CPD-4211 Dark c [defaultCompartment] -> CPD-4201 Dark c [defaultCompartment] + PPI_Dark [cytosol]. RXN-4303 Dark c, no gene assigned.
- CPD-4201 Dark c [defaultCompartment] + WATER_Dark [cytosol] + NADPH_Dark [cytosol] -> NADP_Dark [cytosol] + CPD-4202 Dark c [defaultCompartment] + 3 PROTON_Dark [cytosol]. RXN-4304 Dark c, no gene assigned.
- NADPH_Dark [cytosol] + PROTON_Dark [cytosol] + OXYGEN-MOLECULE Dark c [defaultCompartment] + DAIDZEIN_Dark [cytosol] -> WATER_Dark [cytosol] + NADP_Dark [cytosol] + 2-HYDROXYDAIDZEIN Dark c [defaultCompartment]. RXN-4501 Dark c, no gene assigned.
- CPD-536 Dark c [defaultCompartment] + WATER_Dark [cytosol] -> GLYCEROL_Dark [cytosol] + Pi_Dark [cytosol]. GLYCEROL-2-PHOSPHATASE-RXN Dark c, no gene assigned.
- ATP_Dark [cytosol] + GLYCEROL_Dark [cytosol] -> PROTON_Dark [cytosol] + ADP_Dark [cytosol] + GLYCEROL-3P Dark c [defaultCompartment]. GLYCEROL-KIN-RXN Dark c, no gene assigned.
- NADPH_Dark [cytosol] + LOGANATE_Dark [cytosol] + PROTON_Dark [cytosol] + OXYGEN-MOLECULE Dark c [defaultCompartment] -> SECOLOGANATE_Dark [cytosol] + 2 WATER_Dark [cytosol] + NADP_Dark [cytosol]. RXN-4522 Dark c, no gene assigned.
- 3 WATER_Dark [cytosol] + GTP_Dark [cytosol] -> FORMATE_Dark [cytosol] + DIAMINO-OH-PHOSPHORIBOSYLAMINO-PYR Dark c [defaultCompartment] + 2 PROTON_Dark [cytosol] + PPI_Dark [cytosol]. GTP-CYCLOHYDRO-II-RXN Dark c, no gene assigned.
- 2 NADPH_Dark [cytosol] + PHE_Dark [cytosol] + 2 PROTON_Dark [cytosol] + 2 OXYGEN-MOLECULE Dark c [defaultCompartment] -> CARBON-DIOXIDE Dark c [defaultCompartment] + 3 WATER_Dark [cytosol] + 2 NADP_Dark [cytosol] + CPD-13031 Dark c [defaultCompartment]. RXN-4602 Dark c, no gene assigned.
- 4-GUANIDO-BUTYRAMIDE Dark c [defaultCompartment] + WATER_Dark [cytosol] -> PROTON_Dark [cytosol] + AMMONIA_Dark [cytosol] + CPD-592 Dark c [defaultCompartment]. GUANIDINOBUTANAMIDE-NH3-RXN Dark c, no gene assigned.
- PROTON_Dark [cytosol] + DELTA1-PIPERIDEINE-2-6-DICARBOXYLATE Dark c [defaultCompartment] + WATER_Dark [cytosol] -> L-ALPHA-AMINO-EPSILON-KETO-PIMELATE Dark c [defaultCompartment]. RXN-4821 Dark c, no gene assigned.
- PROTON_Dark [cytosol] + CPD-4943 Dark c [defaultCompartment] + NADPH_Dark [cytosol] -> CPD-4944 Dark c [defaultCompartment] + NADP_Dark [cytosol]. RXN-5165 Dark c, no gene assigned.
- PROTON_Dark [cytosol] + CPD-4943 Dark c [defaultCompartment] + NADPH_Dark [cytosol] -> CPD-4945 Dark c [defaultCompartment] + NADP_Dark [cytosol]. RXN-5166 Dark c, no gene assigned.
- NADPH_Dark [cytosol] + N2ACETYL-ALPHA-NP Dark c [defaultCompartment] + PROTON_Dark [cytosol] -> N-ACETYL-AAA-SEMIALDEHYDE Dark c [defaultCompartment] + NADP_Dark [cytosol] + Pi_Dark [cytosol]. RXN-5183 Dark c, no gene assigned.
- NADPH_Dark [cytosol] + ENT-KAUR-16-EN-19-OL Dark c [defaultCompartment] + PROTON_Dark [cytosol] + OXYGEN-MOLECULE Dark c [defaultCompartment] -> ENT-KAUR-16-EN-19-AL Dark c [defaultCompartment] + 2 WATER_Dark [cytosol] + NADP_Dark [cytosol]. RXN-5242 Dark c, no gene assigned.
- ATP_Dark [cytosol] + WATER_Dark [cytosol] -> ADP_Dark [cytosol] + 2 Pumped-PROTON Dark v [defaultCompartment] + Pi_Dark [cytosol]. H+(ATP) rev Dark vc, no gene assigned.
- 3 Pumped-PROTON Dark v [defaultCompartment] + CA+2 Dark c [defaultCompartment] -> 3 PROTON_Dark [cytosol] + CA+2 Dark v [defaultCompartment]. CA+2 rev Dark vc, no gene assigned.
- DIHYDROKAEMPFEROL-CMPD Dark c [defaultCompartment] + NADPH_Dark [cytosol] + PROTON_Dark [cytosol] + OXYGEN-MOLECULE Dark c [defaultCompartment] -> CPD-474 Dark c [defaultCompartment] + WATER_Dark [cytosol] + NADP_Dark [cytosol]. RXN-525 Dark c, no gene assigned.
- ATP_Dark [cytosol] + WATER_Dark [cytosol] -> ADP_Dark [cytosol] + Pumped-PROTON Dark c [defaultCompartment] + Pi_Dark [cytosol]. H+ ATPase Dark c, no gene assigned.
- Pumped-PROTON Dark c [defaultCompartment] -> PROTON_Dark [cytosol] + Phloem-loading-cost Dark c [defaultCompartment]. Phloem_Loading_Dark_c, no gene assigned.
- 2 PROTON_Dark [cytosol] + DIVINYL-PROTOCHLOROPHYLLIDE-A Dark c [defaultCompartment] + NADPH_Dark [cytosol] -> DIVINYLCHLOROPHYLLIDE-A Dark c [defaultCompartment] + NADP_Dark [cytosol]. RXN-5285 Dark c, no gene assigned.
- PROTON_Dark [cytosol] + DTDP-DEOH-DEOXY-GLUCOSE Dark c [defaultCompartment] + NADPH_Dark [cytosol] -> DTDP-RHAMNOSE Dark c [defaultCompartment] + NADP_Dark [cytosol]. RXN-5461 Dark c, no gene assigned.
- DTDP-RHAMNOSE Dark c [defaultCompartment] + CPD1F-453 Dark c [defaultCompartment] -> CPD1F-420 Dark c [defaultCompartment] + TDP_Dark [cytosol]. RXN1F-443 Dark c, no gene assigned.
- CPD1F-420 Dark c [defaultCompartment] + UDP-GLUCOSE Dark c [defaultCompartment] -> PROTON_Dark [cytosol] + CPD1F-431 Dark c [defaultCompartment] + UDP_Dark [cytosol]. RXN1F-444 Dark c, no gene assigned.
- PROTON_Dark [cytosol] + CPD-663 Dark c [defaultCompartment] + NADPH_Dark [cytosol] -> UDP-L-RHAMNOSE Dark c [defaultCompartment] + NADP_Dark [cytosol]. RXN-5481 Dark c, no gene assigned.
- PELARGONIDIN-3-GLUCOSIDE-CMPD Dark c [defaultCompartment] + UDP-L-RHAMNOSE Dark c [defaultCompartment] -> PROTON_Dark [cytosol] + UDP_Dark [cytosol] + CPD-7144 Dark c [defaultCompartment]. RXN-7830 Dark c, no gene assigned.
- UDP-GLUCOSE Dark c [defaultCompartment] + NADPH_Dark [cytosol] + PROTON_Dark [cytosol] -> NADP_Dark [cytosol] + UDP-L-RHAMNOSE Dark c [defaultCompartment] + WATER_Dark [cytosol]. RXN-5482 Dark c, no gene assigned.
- DIHYDRONEOPTERIN-P3 Dark c [defaultCompartment] + WATER_Dark [cytosol] -> PROTON_Dark [cytosol] + PPI_Dark [cytosol] + DIHYDRONEOPTERIN-P Dark c [defaultCompartment]. H2NEOPTERINP3PYROPHOSPHOHYDRO-RXN Dark c, no gene assigned.
- PROTON_Dark [cytosol] + SER_Dark [cytosol] -> CARBON-DIOXIDE Dark c [defaultCompartment] + ETHANOL-AMINE Dark c [defaultCompartment]. RXN-5641 Dark c, no gene assigned.
- ATP_Dark [cytosol] + ETHANOL-AMINE Dark c [defaultCompartment] -> PROTON_Dark [cytosol] + PHOSPHORYL-ETHANOLAMINE Dark c [defaultCompartment] + ADP_Dark [cytosol]. ETHANOLAMINE-KINASE-RXN Dark c, no gene assigned.
- NADPH_Dark [cytosol] + OXYGEN-MOLECULE Dark c [defaultCompartment] + PROTON_Dark [cytosol] + CPD1F-118 Dark c [defaultCompartment] -> WATER_Dark [cytosol] + NADP_Dark [cytosol] + CPD-5661 Dark c [defaultCompartment]. RXN-5961 Dark c, no gene assigned.
- ACETYL-COA Dark c [defaultCompartment] + WATER_Dark [cytosol] + ACETOACETYL-COA Dark c [defaultCompartment] -> 3-HYDROXY-3-METHYL-GLUTARYL-COA Dark c [defaultCompartment] + CO-A Dark c [defaultCompartment] + PROTON_Dark [cytosol]. HYDROXYMETHYLGLUTARYL-COA-SYNTHASE-RXN Dark c, no gene assigned.
- NADPH_Dark [cytosol] + CPD-5661 Dark c [defaultCompartment] + PROTON_Dark [cytosol] + OXYGEN-MOLECULE Dark c [defaultCompartment] -> WATER_Dark [cytosol] + CPD1F-119 Dark c [defaultCompartment] + NADP_Dark [cytosol]. RXN-5962 Dark c, no gene assigned.
- KDO-8P Dark c [defaultCompartment] + WATER_Dark [cytosol] -> KDO_Dark [cytosol] + Pi_Dark [cytosol]. KDO-8PPHOSPHAT-RXN Dark c, no gene assigned.
- CTP_Dark [cytosol] + KDO_Dark [cytosol] -> PPI_Dark [cytosol] + CMP-KDO Dark c [defaultCompartment]. CPM-KDOSYNTH-RXN Dark c, no gene assigned.
- LIPID-IV-A Dark c [defaultCompartment] + CMP-KDO Dark c [defaultCompartment] -> PROTON_Dark [cytosol] + CMP_Dark [cytosol] + KDO-LIPID-IVA Dark c [defaultCompartment]. KDOTRANS-RXN Dark c, no gene assigned.
- 2 PROTON_Dark [cytosol] + CPD-474 Dark c [defaultCompartment] + NADPH_Dark [cytosol] -> CPD-590 Dark c [defaultCompartment] + NADP_Dark [cytosol]. RXN-600 Dark c, no gene assigned.
- 2-KETOGLUTARATE Dark c [defaultCompartment] + CPD-590 Dark c [defaultCompartment] + OXYGEN-MOLECULE Dark c [defaultCompartment] -> CARBON-DIOXIDE Dark c [defaultCompartment] + 2 WATER_Dark [cytosol] + CPD-591 Dark c [defaultCompartment] + PROTON_Dark [cytosol] + SUC_Dark [cytosol]. RXN-602 Dark c, no gene assigned.
- PROTON_Dark [cytosol] + PYRUVATE_Dark [cytosol] -> CARBON-DIOXIDE Dark c [defaultCompartment] + ACETALD_Dark [cytosol]. RXN-6161 Dark c, no gene assigned.
- ACETALD_Dark [mitochondrion] <-> ACETALD_Dark [cytosol]. ACETALD_Dark_mc, no gene assigned.
- WATER_Dark [cytosol] + ACETALD_Dark [cytosol] + OXYGEN-MOLECULE Dark c [defaultCompartment] -> PROTON_Dark [cytosol] + ACET_Dark [cytosol] + HYDROGEN-PEROXIDE Dark c [defaultCompartment]. RXN-8092 Dark c, no gene assigned.
- NADPH_Dark [cytosol] + PROTON_Dark [cytosol] + CPD-5847 Dark c [defaultCompartment] + OXYGEN-MOLECULE Dark c [defaultCompartment] -> 2 WATER_Dark [cytosol] + NADP_Dark [cytosol] + CPD-5845 Dark c [defaultCompartment]. RXN-6271-(NADP) Dark c, no gene assigned.
- 3-KETOLACTOSE Dark c [defaultCompartment] + WATER_Dark [cytosol] -> CPD-1242 Dark c [defaultCompartment] + GLC_Dark [cytosol]. KETOLACTOSE-RXN Dark c, no gene assigned.
- L-ASPARTATE Dark c [defaultCompartment] + WATER_Dark [cytosol] + OXYGEN-MOLECULE Dark c [defaultCompartment] -> AMMONIA_Dark [cytosol] + PROTON_Dark [cytosol] + OXALACETIC_ACID_Dark [cytosol] + HYDROGEN-PEROXIDE Dark c [defaultCompartment]. L-ASPARTATE-OXIDASE-RXN Dark c, no gene assigned.
- 2-KETOGLUTARATE Dark c [defaultCompartment] + CPD-10332 Dark c [defaultCompartment] + PROTON_Dark [cytosol] + OXYGEN-MOLECULE Dark c [defaultCompartment] -> CARBON-DIOXIDE Dark c [defaultCompartment] + WATER_Dark [cytosol] + SUC_Dark [cytosol] + CPD-6203 Dark c [defaultCompartment]. RXN-6524 Dark c, no gene assigned.
- CPD-8892 Dark c [defaultCompartment] + WATER_Dark [cytosol] -> 6Z8E10E14Z-5S12R-512-DIHYDROXYI Dark c [defaultCompartment]. LEUKOTRIENE-A4-HYDROLASE-RXN Dark c, no gene assigned.
- CPD-18 Dark c [defaultCompartment] + WATER_Dark [cytosol] -> PROTON_Dark [cytosol] + CO-A Dark c [defaultCompartment] + LINOLEIC_ACID_Dark [cytosol]. LINOLEOYL-RXN Dark c, no gene assigned.
- LINOLEIC_ACID_Dark [cytosol] + OXYGEN-MOLECULE Dark c [defaultCompartment] -> 13-HYDROPEROXYOCTADECA-911-DIENOATE Dark c [defaultCompartment]. LIPOXYGENASE-RXN Dark c, no gene assigned.
- 13-HYDROPEROXYOCTADECA-911-DIENOATE Dark c [defaultCompartment] -> HEXANAL_Dark [cytosol] + 12-OXO-CIS-9-DODECENOATE Dark c [defaultCompartment]. HYDROHEX-RXN Dark c, no gene assigned.
- LINOLEIC_ACID_Dark [cytosol] + OXYGEN-MOLECULE Dark c [defaultCompartment] -> CPD-8677 Dark c [defaultCompartment]. RXN-8495 Dark c, no gene assigned.
- ATP_Dark [cytosol] + LINOLEIC_ACID_Dark [cytosol] + CO-A Dark c [defaultCompartment] -> CPD-18 Dark c [defaultCompartment] + AMP_Dark [cytosol] + PPI_Dark [cytosol]. RXN-9673 Dark c, no gene assigned.
- LINOLEIC_ACID_Dark [cytosol] + NADPH_Dark [cytosol] + PROTON_Dark [cytosol] + OXYGEN-MOLECULE Dark c [defaultCompartment] -> WATER_Dark [cytosol] + NADP_Dark [cytosol] + CPD-10320 Dark c [defaultCompartment]. RXN-9703-(NADP) Dark c, no gene assigned.
- OH-MYRISTOYL Dark c [defaultCompartment] + WATER_Dark [cytosol] -> 2 PROTON_Dark [cytosol] + UMP_Dark [cytosol] + BISOHMYR-GLUCOSAMINYL-1P Dark c [defaultCompartment]. LIPIDXSYNTHESIS-RXN Dark c, no gene assigned.
- CPD1F-138 Dark c [defaultCompartment] + NADPH_Dark [cytosol] + PROTON_Dark [cytosol] + OXYGEN-MOLECULE Dark c [defaultCompartment] -> WATER_Dark [cytosol] + NADP_Dark [cytosol] + CPD-6227 Dark c [defaultCompartment]. RXN-6545 Dark c, no gene assigned.
- 5-10-METHENYL-THF Dark c [defaultCompartment] + WATER_Dark [cytosol] -> PROTON_Dark [cytosol] + 10-FORMYL-THF Dark c [defaultCompartment]. METHENYLTHFCYCLOHYDRO-RXN Dark c, no gene assigned.
- PROTON_Dark [cytosol] + FAD_Dark [cytosol] + GLYCEROL-3P Dark c [defaultCompartment] -> DIHYDROXY-ACETONE-PHOSPHATE Dark c [defaultCompartment] + FADH2_Dark [cytosol]. RXN-6841 Dark c, no gene assigned.
- GAP_Dark [cytosol] <-> DIHYDROXY-ACETONE-PHOSPHATE Dark c [defaultCompartment]. TRIOSEPISOMERIZATION-RXN Dark c, no gene assigned.
- PROTON_Dark [cytosol] + SUCC-S-ALD Dark c [defaultCompartment] + NADPH_Dark [cytosol] -> 4-HYDROXY-BUTYRATE Dark c [defaultCompartment] + NADP_Dark [cytosol]. RXN-6903 Dark c, no gene assigned.
- PROTON_Dark [cytosol] + CPD-296 Dark c [defaultCompartment] + RIBOSE-1-ARSENATE Dark c [defaultCompartment] -> LIPOIC-ACID Dark c [defaultCompartment] + CPD-763 Dark c [defaultCompartment] + RIBOSE_Dark [cytosol]. RXN-7002 Dark c, no gene assigned.
- ATP_Dark [cytosol] + RIBOSE_Dark [cytosol] -> PROTON_Dark [cytosol] + ADP_Dark [cytosol] + RIBOSE-5P Dark c [defaultCompartment]. RIBOKIN-RXN Dark c, no gene assigned.
- PROTON_Dark [cytosol] + CPD-4141 Dark c [defaultCompartment] + NADPH_Dark [cytosol] -> CPD-707 Dark c [defaultCompartment] + NADP_Dark [cytosol]. RXN-708 Dark c, no gene assigned.
- PROTON_Dark [cytosol] + CPD-698 Dark c [defaultCompartment] + NADPH_Dark [cytosol] -> CPD-709 Dark c [defaultCompartment] + NADP_Dark [cytosol]. RXN-711 Dark c, no gene assigned.
- 2 PROTON_Dark [cytosol] + CPD-709 Dark c [defaultCompartment] -> CPD-710 Dark c [defaultCompartment]. RXN-712 Dark c, no gene assigned.
- NADPH_Dark [cytosol] + PROTON_Dark [cytosol] + OXYGEN-MOLECULE Dark c [defaultCompartment] + CPD-710 Dark c [defaultCompartment] -> WATER_Dark [cytosol] + NADP_Dark [cytosol] + CPD-712 Dark c [defaultCompartment]. RXN-773 Dark c, no gene assigned.
- 5-METHYLTHIOADENOSINE Dark c [defaultCompartment] + WATER_Dark [cytosol] -> ADENINE_Dark [cytosol] + CPD-560 Dark c [defaultCompartment]. METHYLTHIOADENOSINE-NUCLEOSIDASE-RXN Dark c, no gene assigned.
- ATP_Dark [cytosol] + CPD-560 Dark c [defaultCompartment] -> PROTON_Dark [cytosol] + ADP_Dark [cytosol] + CPD-444 Dark c [defaultCompartment]. 5-METHYLTHIORIBOSE-KINASE-RXN Dark c, no gene assigned.
- CPD-3141 Dark c [defaultCompartment] + NADPH_Dark [cytosol] + PROTON_Dark [cytosol] + OXYGEN-MOLECULE Dark c [defaultCompartment] -> NADP_Dark [cytosol] + CPD-6641 Dark c [defaultCompartment] + WATER_Dark [cytosol]. RXN-7141 Dark c, no gene assigned.
- 1-L-MYO-INOSITOL-1-P Dark c [defaultCompartment] + WATER_Dark [cytosol] -> MYO-INOSITOL Dark c [defaultCompartment] + Pi_Dark [cytosol]. MYO-INOSITOL-1OR-4-MONOPHOSPHATASE-RXN Dark c, no gene assigned.
- UDP-GALACTOSE Dark c [defaultCompartment] + MYO-INOSITOL Dark c [defaultCompartment] -> PROTON_Dark [cytosol] + UDP_Dark [cytosol] + CPD-458 Dark c [defaultCompartment]. 2.4.1.123-RXN Dark c, no gene assigned.
- NADPH_Dark [cytosol] + PROTON_Dark [cytosol] + CPD-713 Dark c [defaultCompartment] + OXYGEN-MOLECULE Dark c [defaultCompartment] -> WATER_Dark [cytosol] + NADP_Dark [cytosol] + CPD-714 Dark c [defaultCompartment]. RXN-715 Dark c, no gene assigned.
- NICOTINAMIDE_NUCLEOTIDE_Dark [cytosol] + WATER_Dark [cytosol] -> PROTON_Dark [cytosol] + RIBOSE-5P Dark c [defaultCompartment] + NIACINAMIDE_Dark [cytosol]. NMNNUCLEOSID-RXN Dark c, no gene assigned.
- 2 PROTON_Dark [cytosol] + CPD-718 Dark c [defaultCompartment] -> CPD-719 Dark c [defaultCompartment]. RXN-718 Dark c, no gene assigned.
- NADPH_Dark [cytosol] + PROTON_Dark [cytosol] + CPD-634 Dark c [defaultCompartment] + OXYGEN-MOLECULE Dark c [defaultCompartment] -> WATER_Dark [cytosol] + NADP_Dark [cytosol] + CPD-697 Dark c [defaultCompartment]. RXN-720 Dark c, no gene assigned.
- 2 ATP_Dark [cytosol] + 2 WATER_Dark [cytosol] + PALMITATE_Dark [compartment x] -> 2 ADP_Dark [cytosol] + 2 Pi_Dark [cytosol] + PALMITATE_Dark [cytosol] + 4 PROTON_Dark [cytosol]. PALMITATE_Dark_xc, no gene assigned.
- PALMITATE_Dark [compartment p] <-> PALMITATE_Dark [cytosol]. PALMITATE_Dark_pc, no gene assigned.
- 2 ATP_Dark [cytosol] + 2 WATER_Dark [cytosol] + PALMITATE_Dark [cytosol] -> 2 ADP_Dark [cytosol] + 2 Pi_Dark [cytosol] + 4 PROTON_Dark [cytosol] + PALMITATE_Dark [compartment x]. PALMITATE_rev_Dark_xc, no gene assigned.
- PROTON_Dark [cytosol] + UTP_Dark [cytosol] + CPD-1825 Dark c [defaultCompartment] -> UDP-L-ARABINOSE Dark c [defaultCompartment] + PPI_Dark [cytosol]. RXN-7401 Dark c, no gene assigned.
- PHYTYL-PYROPHOSPHATE Dark c [defaultCompartment] + 3 PROTON_Dark [cytosol] + DIHYDROXYNAPHTHOATE_Dark [cytosol] -> CARBON-DIOXIDE Dark c [defaultCompartment] + CPD-12830 Dark c [defaultCompartment] + PPI_Dark [cytosol]. RXN-7568 Dark c, no gene assigned.
- CPD-12830 Dark c [defaultCompartment] + S-ADENOSYLMETHIONINE Dark c [defaultCompartment] -> PROTON_Dark [cytosol] + CPD-12831 Dark c [defaultCompartment] + ADENOSYL-HOMO-CYS Dark c [defaultCompartment]. RXN-7569 Dark c, no gene assigned.
- 2 MALONYL-COA Dark c [defaultCompartment] + PROTON_Dark [cytosol] + P-COUMAROYL-COA Dark c [defaultCompartment] -> 2 CARBON-DIOXIDE Dark c [defaultCompartment] + CPD-6956 Dark c [defaultCompartment] + 3 CO-A Dark c [defaultCompartment]. RXN-7575 Dark c, no gene assigned.
- ATP_Dark [cytosol] + CO-A Dark c [defaultCompartment] + SINAPATE_Dark [cytosol] -> AMP_Dark [cytosol] + PPI_Dark [cytosol] + SINAPOYL-COA Dark c [defaultCompartment]. RXN-10919 Dark c, no gene assigned.
- TYRAMINE_Dark [cytosol] + SINAPOYL-COA Dark c [defaultCompartment] -> PROTON_Dark [cytosol] + CO-A Dark c [defaultCompartment] + CPD-8942 Dark c [defaultCompartment]. RXN-8714 Dark c, no gene assigned.
- PROTON_Dark [cytosol] + 34-DIHYDROXYPHENYLPYRUVATE Dark c [defaultCompartment] + NADPH_Dark [cytosol] -> CPD-6982 Dark c [defaultCompartment] + NADP_Dark [cytosol]. RXN-7632 Dark c, no gene assigned.
- PROTON_Dark [cytosol] + 2-KETO-ISOVALERATE Dark c [defaultCompartment] -> CARBON-DIOXIDE Dark c [defaultCompartment] + CPD-7000 Dark c [defaultCompartment]. RXN-7643 Dark c, no gene assigned.
- NADPH_Dark [cytosol] + NARINGENIN-CMPD Dark c [defaultCompartment] + PROTON_Dark [cytosol] + OXYGEN-MOLECULE Dark c [defaultCompartment] -> 2 WATER_Dark [cytosol] + NADP_Dark [cytosol] + CPD-431 Dark c [defaultCompartment]. RXN-7650 Dark c, no gene assigned.
- PALMITYL-COA Dark c [defaultCompartment] + WATER_Dark [cytosol] -> PROTON_Dark [cytosol] + CO-A Dark c [defaultCompartment] + PALMITATE_Dark [cytosol]. PALMITOYL-COA-HYDROLASE-RXN Dark c, no gene assigned.
- ATP_Dark [cytosol] + PALMITATE_Dark [cytosol] + CO-A Dark c [defaultCompartment] -> AMP_Dark [cytosol] + PALMITYL-COA Dark c [defaultCompartment] + PPI_Dark [cytosol]. RXN-9623 Dark c, no gene assigned.
- MALONYL-COA Dark c [defaultCompartment] + PALMITYL-COA Dark c [defaultCompartment] + PROTON_Dark [cytosol] -> CARBON-DIOXIDE Dark c [defaultCompartment] + CO-A Dark c [defaultCompartment] + CPD-10260 Dark c [defaultCompartment]. RXN-9543 Dark c, no gene assigned.
- ATP_Dark [cytosol] + CO-A Dark c [defaultCompartment] + 5-HYDROXY-FERULIC-ACID Dark c [defaultCompartment] -> AMP_Dark [cytosol] + 5-HYDROXY-FERULOYL-COA Dark c [defaultCompartment] + PPI_Dark [cytosol]. RXN-1122 Dark c, no gene assigned.
- ATP_Dark [cytosol] + CPD-676 Dark c [defaultCompartment] + CO-A Dark c [defaultCompartment] -> AMP_Dark [cytosol] + CAFFEOYL-COA Dark c [defaultCompartment] + PROTON_Dark [cytosol] + PPI_Dark [cytosol]. RXN-1126 Dark c, no gene assigned.
- NADPH_Dark [cytosol] + CPD-431 Dark c [defaultCompartment] + PROTON_Dark [cytosol] + OXYGEN-MOLECULE Dark c [defaultCompartment] -> 5734-TETRAHYDROXYFLAVONE Dark c [defaultCompartment] + WATER_Dark [cytosol] + NADP_Dark [cytosol]. RXN-7651 Dark c, no gene assigned.
- PYRIDOXAMINE-5P Dark c [defaultCompartment] + WATER_Dark [cytosol] + OXYGEN-MOLECULE Dark c [defaultCompartment] -> AMMONIA_Dark [cytosol] + PYRIDOXAL_PHOSPHATE_Dark [cytosol] + PROTON_Dark [cytosol] + HYDROGEN-PEROXIDE Dark c [defaultCompartment]. PMPOXI-RXN Dark c, no gene assigned.
- NADPH_Dark [cytosol] + NARINGENIN-CMPD Dark c [defaultCompartment] + PROTON_Dark [cytosol] + OXYGEN-MOLECULE Dark c [defaultCompartment] -> WATER_Dark [cytosol] + NADP_Dark [cytosol] + CPD-6994 Dark c [defaultCompartment]. RXN-7652 Dark c, no gene assigned.
- WATER_Dark [cytosol] + N1-ACETYLSPERMINE Dark c [defaultCompartment] + OXYGEN-MOLECULE Dark c [defaultCompartment] -> CPD-6082 Dark c [defaultCompartment] + CPD-568 Dark c [defaultCompartment] + HYDROGEN-PEROXIDE Dark c [defaultCompartment]. POLYAMINE-OXIDASE-RXN Dark c, no gene assigned.
- 2 PROTON_Dark [cytosol] + HYDROGEN-PEROXIDE Dark c [defaultCompartment] + Red-Thioredoxin Dark c [defaultCompartment] -> 2 WATER_Dark [cytosol] + Ox-Thioredoxin Dark c [defaultCompartment]. RXN0-267 Dark c, no gene assigned.
- GUANOSINE-5DP-3DP Dark c [defaultCompartment] + WATER_Dark [cytosol] -> PROTON_Dark [cytosol] + GDP_Dark [cytosol] + PPI_Dark [cytosol]. PPGPPSYN-RXN Dark c, no gene assigned.
- NADPH_Dark [cytosol] + PROTON_Dark [cytosol] + OXYGEN-MOLECULE Dark c [defaultCompartment] + CPD-6994 Dark c [defaultCompartment] -> 5734-TETRAHYDROXYFLAVONE Dark c [defaultCompartment] + 2 WATER_Dark [cytosol] + NADP_Dark [cytosol]. RXN-7653 Dark c, no gene assigned.